Cardiolipin Biosynthesis CL(8:0/13:0/i-18:0/23:0) (SMP0307104)

Organism: Mus musculus
Category: Metabolite Pathway / Metabolic

Description:
Cardiolipin (CL) is an important component of the inner mitochondrial membrane where it constitutes about 20% of the total lipid composition. It is essential for the optimal function of numerous enzymes that are involved in mitochondrial energy metabolism (Wikipedia). Cardiolipin biosynthesis occurs mainly in the mitochondria, but there also exists an alternative synthesis route for CDP-diacylglycerol that takes place in the endoplasmic reticulum. This second route may supplement this pathway. All membrane-localized enzymes are coloured dark green in the image. First, dihydroxyacetone phosphate (or glycerone phosphate) from glycolysis is used by the cytosolic enzyme glycerol-3-phosphate dehydrogenase [NAD(+)] to synthesize sn-glycerol 3-phosphate. Second, the mitochondrial outer membrane enzyme glycerol-3-phosphate acyltransferase esterifies an acyl-group to the sn-1 position of sn-glycerol 3-phosphate to form 1-acyl-sn-glycerol 3-phosphate (lysophosphatidic acid or LPA). Third, the enzyme 1-acyl-sn-glycerol-3-phosphate acyltransferase converts LPA into phosphatidic acid (PA or 1,2-diacyl-sn-glycerol 3-phosphate) by esterifying an acyl-group to the sn-2 position of the glycerol backbone. PA is then transferred to the inner mitochondrial membrane to continue cardiolipin synthesis. Fourth, magnesium-dependent phosphatidate cytidylyltransferase catalyzes the conversion of PA into CDP-diacylglycerol. Fifth, CDP-diacylglycerol--glycerol-3-phosphate 3-phosphatidyltransferase synthesizes phosphatidylglycerophosphate (PGP). Sixth, phosphatidylglycerophosphatase and protein-tyrosine phosphatase dephosphorylates PGP to form phosphatidylglycerol (PG). Last, cardiolipin synthase catalyzes the synthesis of cardiolipin by transferring a phosphatidyl group from a second CDP-diacylglycerol to PG. It requires a divalent metal cation cofactor.

References:
PMID 3027100, PMID 3755721, PMID 3015943, PMID 1721057, PMID 16682971, PMID 16141072